# Microbial metabolism in diverse environments - Silicimonas algicola (part 2 of 2)
KEGG pathway salo01120
Organism: Silicimonas algicola (Prokaryotes > Bacteria > Alphaproteobacteria > Silicimonas)
Genes are placed on KEGG's reference pathway by orthology. The organism may not use every step.

Further reactions:
- Pyruvate + Succinate semialdehyde <=> 2,4-Dihydroxyhept-2-enedioate. Succinate semialdehyde + Pyruvate <=> 2,4-Dihydroxyhept-2-enedioate (R01647, EC 4.1.2.52). Catalysed by 4-hydroxy-2-oxoheptanedioate aldolase: EF888_02365, EF888_18090.
- Succinate semialdehyde <=> Succinate. Succinate semialdehyde + NAD+ + H2O <=> Succinate + NADH + H+ (R00713, EC 1.2.1.16). Catalysed by succinate-semialdehyde dehydrogenase / glutarate-semialdehyde dehydrogenase: EF888_09190.
- Succinate semialdehyde <=> Succinate. Succinate semialdehyde + NADP+ + H2O <=> Succinate + NADPH + H+ (R00714, EC 1.2.1.16, 1.2.1.79). Catalysed by succinate-semialdehyde dehydrogenase / glutarate-semialdehyde dehydrogenase: EF888_09190.
- (S)-3-Hydroxybutanoyl-CoA <=> Acetoacetyl-CoA. (S)-3-Hydroxybutanoyl-CoA + NADP+ <=> Acetoacetyl-CoA + NADPH + H+ (R01976, EC 1.1.1.157). Catalysed by 3-hydroxybutyryl-CoA dehydrogenase: EF888_00450.
- L-Glutamate <=> L-Glutamine. 2 L-Glutamate + NADP+ <=> L-Glutamine + 2-Oxoglutarate + NADPH + H+ (R00114, EC 1.4.1.13). Catalysed by glutamate synthase (NADPH) large chain: EF888_20775; glutamate synthase (NADPH) small chain: EF888_20790.
- L-Glutamate <=> 2-Oxoglutarate. L-Glutamate + NAD+ + H2O <=> 2-Oxoglutarate + Ammonia + NADH + H+ (R00243, EC 1.4.1.3). Catalysed by glutamate dehydrogenase (NAD(P)+): EF888_06290.
- 2-Oxoglutarate <=> Succinyl-CoA. 2-Oxoglutarate + CoA + NAD+ <=> Succinyl-CoA + CO2 + NADH + H+ (R08549, EC 1.2.1.105). Catalysed by 2-oxoglutarate dehydrogenase E1 component: EF888_18600; dihydrolipoyl dehydrogenase: lpdA, EF888_18630; 2-oxoglutarate dehydrogenase E2 component (dihydrolipoamide succinyltransferase): odhB (EF888_18605).
- L-Glutamate <=> L-Glutamyl-tRNA(Glu). tRNA(Glu) + L-Glutamate + ATP <=> L-Glutamyl-tRNA(Glu) + Diphosphate + AMP (R05578, EC 6.1.1.17). Catalysed by glutamyl-tRNA synthetase: EF888_09050, EF888_18260.
- 5-Aminolevulinate <=> Porphobilinogen. 2 5-Aminolevulinate <=> Porphobilinogen + 2 H2O (R00036, EC 4.2.1.24). Catalysed by porphobilinogen synthase: hemB (EF888_11255).
- Porphobilinogen <=> Hydroxymethylbilane. 4 Porphobilinogen + H2O <=> Hydroxymethylbilane + 4 Ammonia (R00084, EC 2.5.1.61). Catalysed by hydroxymethylbilane synthase: EF888_18645.
- Hydroxymethylbilane <=> Uroporphyrinogen III. Hydroxymethylbilane <=> Uroporphyrinogen III + H2O (R03165, EC 4.2.1.75). Catalysed by uroporphyrinogen-III synthase: EF888_21410.
- Uroporphyrinogen III <=> Precorrin 2. 2 S-Adenosyl-L-methionine + Uroporphyrinogen III <=> 2 S-Adenosyl-L-homocysteine + Precorrin 2 (R03194, EC 2.1.1.107). Catalysed by uroporphyrin-III C-methyltransferase / precorrin-2 dehydrogenase / sirohydrochlorin ferrochelatase: cobA (EF888_16475); uroporphyrin-III C-methyltransferase: cobA (EF888_09300).
- Precorrin 2 <=> Sirohydrochlorin. Precorrin 2 + NAD+ <=> Sirohydrochlorin + NADH + H+ (R03947, EC 1.3.1.76). Catalysed by uroporphyrin-III C-methyltransferase / precorrin-2 dehydrogenase / sirohydrochlorin ferrochelatase: cobA.
- 3-Phospho-D-glycerate <=> 3-Phosphonooxypyruvate. 3-Phospho-D-glycerate + NAD+ <=> 3-Phosphonooxypyruvate + NADH + H+ (R01513, EC 1.1.1.95). Catalysed by D-3-phosphoglycerate dehydrogenase / 2-oxoglutarate reductase: EF888_00740, EF888_14010.
- D-Ribose 5-phosphate <=> 5-Phospho-alpha-D-ribose 1-diphosphate. ATP + D-Ribose 5-phosphate <=> AMP + 5-Phospho-alpha-D-ribose 1-diphosphate (R01049, EC 2.7.6.1). Catalysed by ribose-phosphate pyrophosphokinase: EF888_12135.
- D-Lysine <=> 6-Amino-2-oxohexanoate. D-Lysine + 2-Oxo acid <=> 6-Amino-2-oxohexanoate + D-Amino acid (R02851, EC 2.6.1.21). Catalysed by D-alanine transaminase: EF888_18925.
- L-Serine <=> O-Acetyl-L-serine. L-Serine + Acetyl-CoA <=> O-Acetyl-L-serine + CoA (R00586, EC 2.3.1.30). Catalysed by serine O-acetyltransferase: cysE (EF888_13235).
- Hydrogen sulfide + O-Acetyl-L-serine <=> Acetate + L-Cysteine. O-Acetyl-L-serine + Hydrogen sulfide <=> L-Cysteine + Acetate (R00897, EC 2.5.1.47). Catalysed by cysteine synthase: EF888_01795, EF888_05440, EF888_13230, cysK (EF888_15515).
- L-Serine <=> 5,10-Methylenetetrahydromethanopterin. L-Serine + 5,6,7,8-Tetrahydromethanopterin <=> 5,10-Methylenetetrahydromethanopterin + Glycine + H2O (R09099, EC 2.1.2.1). Catalysed by glycine hydroxymethyltransferase: EF888_14080, EF888_17490.
- 2-Phospho-D-glycerate <=> 3-Phospho-D-glycerate (R01518, EC 5.4.2.12). Catalysed by 2,3-bisphosphoglycerate-independent phosphoglycerate mutase: EF888_02570.
- alpha-D-Glucose 6-phosphate <=> beta-D-Fructose 6-phosphate (R02740, EC 5.3.1.9). Catalysed by glucose-6-phosphate isomerase: EF888_11915.
- Homogentisate <=> 4-Maleylacetoacetate. Homogentisate + Oxygen <=> 4-Maleylacetoacetate (R02519, EC 1.13.11.5). Catalysed by homogentisate 1,2-dioxygenase: EF888_00260.
- 3-Fumarylpyruvate <=> Fumarate + Pyruvate. 3-Fumarylpyruvate + H2O <=> Fumarate + Pyruvate (R01085, EC 3.7.1.20). Catalysed by fumarylpyruvate hydrolase: EF888_07600.
- Phenol <=> Catechol. Phenol + Oxygen + NADPH + H+ <=> Catechol + NADP+ + H2O (R00815, EC 1.14.13.7). Catalysed by phenol 2-monooxygenase (NADPH): EF888_06870.
- 3,4-Dihydroxybenzoate <=> 3-Carboxy-cis,cis-muconate. 3,4-Dihydroxybenzoate + Oxygen <=> 3-Carboxy-cis,cis-muconate (R01631, EC 1.13.11.3). Catalysed by protocatechuate 3,4-dioxygenase, alpha subunit: pcaG (EF888_17665); protocatechuate 3,4-dioxygenase, beta subunit: pcaH (EF888_17660).
- Formate <=> CO2. Formate + NAD+ <=> H+ + CO2 + NADH (R00519, EC 1.17.1.9). Catalysed by formate dehydrogenase major subunit: EF888_00970, EF888_14165; formate dehydrogenase iron-sulfur subunit: EF888_00975; formate dehydrogenase subunit gamma: EF888_00985; formate dehydrogenase beta subunit: EF888_14170.
- 4-Hydroxybenzoate <=> 3,4-Dihydroxybenzoate. 4-Hydroxybenzoate + Oxygen + NADPH + H+ <=> 3,4-Dihydroxybenzoate + NADP+ + H2O (R01298, EC 1.14.13.2). Catalysed by p-hydroxybenzoate 3-monooxygenase: pobA (EF888_01215).
- 4-Hydroxybenzoate <=> 4-Hydroxybenzoyl-CoA. 4-Hydroxybenzoyl-CoA + H2O <=> 4-Hydroxybenzoate + CoA (R01301, EC 3.1.2.23). Catalysed by 4-hydroxybenzoyl-CoA thioesterase: EF888_02370.
- 2,3-Dihydroxytoluene <=> 2-Hydroxy-6-keto-2,4-heptadienoate. 2,3-Dihydroxytoluene + Oxygen <=> 2-Hydroxy-6-keto-2,4-heptadienoate (R04089, EC 1.13.11.2). Catalysed by catechol 2,3-dioxygenase: EF888_16910, EF888_18345.
- 6-Hydroxynicotinate <=> 6-Oxo-1,4,5,6-tetrahydronicotinate. 6-Hydroxynicotinate + Reduced ferredoxin <=> 6-Oxo-1,4,5,6-tetrahydronicotinate + Oxidized ferredoxin (R03164, EC 1.3.7.1). Catalysed by 6-hydroxynicotinate reductase: EF888_04480.
- S-(Hydroxymethyl)glutathione <=> S-Formylglutathione. S-(Hydroxymethyl)glutathione + NAD+ <=> S-Formylglutathione + NADH + H+ (R06983, EC 1.1.1.284). Catalysed by S-(hydroxymethyl)glutathione dehydrogenase / alcohol dehydrogenase: EF888_17685, EF888_19405.
- S-Formylglutathione <=> Formate. S-Formylglutathione + H2O <=> Formate + Glutathione (R00527, EC 3.1.2.12). Catalysed by S-formylglutathione hydrolase: fghA (EF888_19400).
- N-Methyl-L-glutamate <=> Formaldehyde. N-Methyl-L-glutamate + Acceptor + H2O <=> L-Glutamate + Formaldehyde + Reduced acceptor (R00609, EC 1.5.99.5). Catalysed by methylglutamate dehydrogenase subunit A: EF888_06310; methylglutamate dehydrogenase subunit B: EF888_06315; methylglutamate dehydrogenase subunit C: EF888_06320; methylglutamate dehydrogenase subunit D: EF888_06325.
- 3-Cresol <=> 2,3-Dihydroxytoluene. 3-Cresol + Oxygen + NADPH + H+ <=> 2,3-Dihydroxytoluene + NADP+ + H2O (R03566, EC 1.14.13.7). Catalysed by phenol 2-monooxygenase (NADPH): EF888_06870.
- D-Gluconic acid <=> 2-Keto-D-gluconic acid. D-Gluconic acid + FAD <=> 2-Keto-D-gluconic acid + FADH2 (R01741, EC 1.1.99.3). Catalysed by gluconate 2-dehydrogenase alpha chain: EF888_12995.
- 2-Dehydro-3-deoxy-D-gluconate <=> (4S)-4,6-Dihydroxy-2,5-dioxohexanoate. 2-Dehydro-3-deoxy-D-gluconate + NAD+ <=> (4S)-4,6-Dihydroxy-2,5-dioxohexanoate + NADH + H+ (R01542, EC 1.1.1.127). Catalysed by 2-dehydro-3-deoxy-D-gluconate 5-dehydrogenase: EF888_10855.
- L-Aspartate 4-semialdehyde <=> (2S,4S)-4-Hydroxy-2,3,4,5-tetrahydrodipicolinate. L-Aspartate 4-semialdehyde + Pyruvate <=> (2S,4S)-4-Hydroxy-2,3,4,5-tetrahydrodipicolinate + H2O (R10147, EC 4.3.3.7). Catalysed by 4-hydroxy-tetrahydrodipicolinate synthase: EF888_05675, EF888_14280, EF888_15835, EF888_20555.
- 5-Hydroxyectoine <=> (2S,3S)-2-Acetamido-3-hydroxy-4-aminobutyrate. 5-Hydroxyectoine + H2O <=> (2S,3S)-2-Acetamido-3-hydroxy-4-aminobutyrate (R13638, EC 3.5.4.44). Catalysed by ectoine hydrolase: EF888_15660.
- Pimeloyl-CoA <=> 6-Carboxyhex-2-enoyl-CoA. Pimeloyl-CoA + NAD+ <=> 6-Carboxyhex-2-enoyl-CoA + NADH + H+ (R05311, EC 1.3.1.62). Catalysed by pimeloyl-CoA dehydrogenase large subunit: EF888_14585.
- 3-Hydroxypimeloyl-CoA <=> 3-Oxopimeloyl-CoA. 3-Hydroxypimeloyl-CoA + NAD+ <=> 3-Oxopimeloyl-CoA + NADH + H+ (R05305, EC 1.1.1.35). Catalysed by 3-hydroxyacyl-CoA dehydrogenase / enoyl-CoA hydratase / 3-hydroxybutyryl-CoA epimerase: EF888_20400; 3-hydroxyacyl-CoA dehydrogenase: EF888_09985, EF888_14590.
- Xanthine <=> Urate. Xanthine + NAD+ + H2O <=> Urate + NADH + H+ (R02103, EC 1.17.1.4). Catalysed by xanthine dehydrogenase YagR molybdenum-binding subunit: EF888_05630; xanthine dehydrogenase YagS FAD-binding subunit: EF888_05635; xanthine dehydrogenase small subunit: xdhA (EF888_20695); xanthine dehydrogenase large subunit: xdhB (EF888_20690); xanthine dehydrogenase YagT iron-sulfur-binding subunit: EF888_05640.
- 5-Hydroxyisourate <=> 5-Hydroxy-2-oxo-4-ureido-2,5-dihydro-1H-imidazole-5-carboxylate. 5-Hydroxyisourate + H2O <=> 5-Hydroxy-2-oxo-4-ureido-2,5-dihydro-1H-imidazole-5-carboxylate (R06601, EC 3.5.2.17). Catalysed by 5-hydroxyisourate hydrolase: uraH (EF888_12615).
- (S)-Allantoin <=> Allantoate. (S)-Allantoin + H2O <=> Allantoate (R02425, EC 3.5.2.5). Catalysed by allantoinase: puuE (EF888_12605).
- Urea <=> HCO3- + Ammonia. Urea + 2 H2O <=> HCO3- + 2 Ammonia (R13420, EC 3.5.1.5). Catalysed by urease subunit alpha: ureC (EF888_18135); urease subunit beta: EF888_18145; urease subunit gamma: EF888_18150.
- Ammonia <=> L-Glutamine. ATP + L-Glutamate + Ammonia <=> ADP + Orthophosphate + L-Glutamine (R00253, EC 6.3.1.2). Catalysed by glutamine synthetase: EF888_00300, EF888_01005, glnA (EF888_01830), EF888_09345.
- (S)-Ureidoglycine <=> (S)-Ureidoglycolate. (S)-Ureidoglycine + H2O <=> (S)-Ureidoglycolate + Ammonia (R05554, EC 3.5.3.26). Catalysed by (S)-ureidoglycine aminohydrolase: EF888_12595.
- (S)-Allantoin <=> (R)(-)-Allantoin (R03925, EC 5.1.99.3). Catalysed by allantoin racemase: EF888_20820.
- Acrylic acid <=> Acrylamide. Acrylic acid + Ammonia <=> Acrylamide + H2O (R05551, EC 3.5.1.4). Catalysed by amidase: EF888_01705, EF888_01730, EF888_12950.
- Acrylamide <=> Acrylonitrile. Acrylamide <=> Acrylonitrile + H2O (R05379, EC 4.2.1.84). Catalysed by nitrile hydratase subunit alpha: nthA (EF888_17945); nitrile hydratase subunit beta: nthB (EF888_17950).
- 3'-Phosphoadenylyl sulfate <=> Adenylyl sulfate. 3'-Phosphoadenylyl sulfate + H2O <=> Adenylyl sulfate + Orthophosphate (R00508, EC 3.1.3.7). Catalysed by 3'(2'), 5'-bisphosphate nucleotidase: cysQ (EF888_20950).
- O-Succinyl-L-homoserine + Hydrogen sulfide <=> L-Homocysteine + Succinate (R01288, EC 2.5.1.-). Catalysed by O-succinylhomoserine sulfhydrylase: metZ (EF888_09460).
- Hydrogen sulfide <=> Polysulfide. n Hydrogen sulfide + n Quinone <=> Polysulfide + n Hydroquinone (R10152, EC 1.8.5.4). Catalysed by sulfide:quinone oxidoreductase: EF888_20875.
- 3-Oxoadipate <=> 3-Oxoadipyl-CoA. Succinyl-CoA + 3-Oxoadipate <=> Succinate + 3-Oxoadipyl-CoA (R02990, EC 2.8.3.6). Catalysed by 3-oxoadipate CoA-transferase, alpha subunit: EF888_01220; 3-oxoadipate CoA-transferase, beta subunit: EF888_01225.
- Thiosulfate <=> Sulfite. Thiosulfate + Cyanide ion <=> Sulfite + Thiocyanate (R01931, EC 2.8.1.1). Catalysed by thiosulfate/3-mercaptopyruvate sulfurtransferase: EF888_17435.
- Parapyruvate <=> Pyruvate. Parapyruvate <=> 2 Pyruvate (R00008, EC 4.1.3.17). Catalysed by 4-hydroxy-4-methyl-2-oxoglutarate aldolase: ligK (EF888_06820).
- D-Glucose 1-phosphate <=> UDP-glucose. UTP + D-Glucose 1-phosphate <=> Diphosphate + UDP-glucose (R00289, EC 2.7.7.9). Catalysed by UTP--glucose-1-phosphate uridylyltransferase: EF888_04570, galU (EF888_20940).
- UDP-glucose <=> UDP-glucuronate. UDP-glucose + H2O + 2 NAD+ <=> UDP-glucuronate + 2 NADH + 2 H+ (R00286, EC 1.1.1.22). Catalysed by UDPglucose 6-dehydrogenase: EF888_04930.
- 4-Carboxy-4-hydroxy-2-oxoadipate <=> Pyruvate + Oxaloacetate. 4-Carboxy-4-hydroxy-2-oxoadipate <=> Oxaloacetate + Pyruvate (R00350, EC 4.1.3.17). Catalysed by 4-hydroxy-4-methyl-2-oxoglutarate aldolase: ligK.
- O-Phospho-L-serine <=> L-Serine. O-Phospho-L-serine + H2O <=> L-Serine + Orthophosphate (R00582, EC 3.1.3.3). Catalysed by phosphoserine phosphatase: serB (EF888_00730).
- Ethanol <=> Acetaldehyde. Ethanol + NAD+ <=> Acetaldehyde + NADH + H+ (R00754, EC 1.1.1.1). Catalysed by S-(hydroxymethyl)glutathione dehydrogenase / alcohol dehydrogenase: EF888_17685, EF888_19405; alcohol dehydrogenase, propanol-preferring: EF888_03545.
- D-Fructose 1-phosphate <=> Glycerone phosphate. D-Fructose 1-phosphate <=> Glycerone phosphate + D-Glyceraldehyde (R02568, EC 4.1.2.13). Catalysed by fructose-bisphosphate aldolase, class I: EF888_13185.
- alpha-D-Glucose <=> beta-D-Glucose (R01602, EC 5.1.3.3). Catalysed by aldose 1-epimerase: EF888_11265.
- beta-D-Glucose <=> D-Glucono-1,5-lactone. beta-D-Glucose + NAD+ <=> D-Glucono-1,5-lactone + NADH + H+ (R01520, EC 1.1.1.47). Catalysed by glucose 1-dehydrogenase: EF888_11605.
- D-Glucono-1,5-lactone <=> D-Gluconic acid. D-Glucono-1,5-lactone + H2O <=> D-Gluconic acid (R01519, EC 3.1.1.17). Catalysed by gluconolactonase: EF888_16040.
- beta-D-Glucose <=> D-Glucono-1,5-lactone. beta-D-Glucose + NADP+ <=> D-Glucono-1,5-lactone + NADPH + H+ (R01521, EC 1.1.1.47). Catalysed by glucose 1-dehydrogenase: EF888_11605.
- beta-D-Glucose <=> beta-D-Glucose 6-phosphate. ATP + beta-D-Glucose <=> ADP + beta-D-Glucose 6-phosphate (R01600, EC 2.7.1.2). Catalysed by glucokinase: EF888_12295.
- alpha-D-Glucose <=> alpha-D-Glucose 6-phosphate. ATP + alpha-D-Glucose <=> ADP + alpha-D-Glucose 6-phosphate (R01786, EC 2.7.1.2). Catalysed by glucokinase: EF888_12295.
- D-Glucose 1-phosphate <=> alpha-D-Glucose 6-phosphate (R00959, EC 5.4.2.2). Catalysed by phosphoglucomutase: EF888_01945.
- myo-Inositol <=> 2,4,6/3,5-Pentahydroxycyclohexanone. myo-Inositol + NAD+ <=> 2,4,6/3,5-Pentahydroxycyclohexanone + NADH + H+ (R01183, EC 1.1.1.18). Catalysed by myo-inositol 2-dehydrogenase / D-chiro-inositol 1-dehydrogenase: iolG (EF888_12035), EF888_13995.
- 2,4,6/3,5-Pentahydroxycyclohexanone <=> 3D-3,5/4-Trihydroxycyclohexane-1,2-dione. 2,4,6/3,5-Pentahydroxycyclohexanone <=> 3D-3,5/4-Trihydroxycyclohexane-1,2-dione + H2O (R02782, EC 4.2.1.44). Catalysed by inosose dehydratase: iolE (EF888_18080).
- 3D-3,5/4-Trihydroxycyclohexane-1,2-dione <=> 5-Deoxy-D-glucuronate. 3D-3,5/4-Trihydroxycyclohexane-1,2-dione + H2O <=> 5-Deoxy-D-glucuronate (R08603, EC 3.7.1.22). Catalysed by 3D-(3,5/4)-trihydroxycyclohexane-1,2-dione acylhydrolase (decyclizing): iolD (EF888_18085).
- 5-Deoxy-D-glucuronate <=> 2-Deoxy-5-keto-D-gluconic acid (R08503, EC 5.3.1.30). Catalysed by 5-deoxy-glucuronate isomerase: iolB (EF888_14535).
- 2-Deoxy-5-keto-D-gluconic acid <=> 2-Deoxy-5-keto-D-gluconic acid 6-phosphate. 2-Deoxy-5-keto-D-gluconic acid + ATP <=> 2-Deoxy-5-keto-D-gluconic acid 6-phosphate + ADP (R05661, EC 2.7.1.92). Catalysed by 5-dehydro-2-deoxygluconokinase: iolC (EF888_14540).
- Pyridoxamine <=> Pyridoxal. Pyridoxamine + H2O + Oxygen <=> Pyridoxal + Ammonia + Hydrogen peroxide (R01710, EC 1.4.3.5). Catalysed by pyridoxamine 5'-phosphate oxidase: pdxH (EF888_12570).
- Pyridoxine <=> Pyridoxal. Pyridoxine + Oxygen <=> Pyridoxal + Hydrogen peroxide (R01711, EC 1.4.3.5). Catalysed by pyridoxamine 5'-phosphate oxidase: pdxH.
- O-Phospho-L-homoserine <=> L-Threonine. O-Phospho-L-homoserine + H2O <=> L-Threonine + Orthophosphate (R01466, EC 4.2.3.1). Catalysed by threonine synthase: EF888_03025.
- L-Threonine <=> Glycine. L-Threonine <=> Glycine + Acetaldehyde (R00751, EC 4.1.2.48). Catalysed by threonine aldolase: EF888_12160.
- L-Homoserine <=> L-Aspartate 4-semialdehyde. L-Homoserine + NAD+ <=> L-Aspartate 4-semialdehyde + NADH + H+ (R01773, EC 1.1.1.3). Catalysed by homoserine dehydrogenase: EF888_06255.
- L-Homoserine <=> L-Aspartate 4-semialdehyde. L-Homoserine + NADP+ <=> L-Aspartate 4-semialdehyde + NADPH + H+ (R01775, EC 1.1.1.3). Catalysed by homoserine dehydrogenase: EF888_06255.
- L-Homoserine <=> O-Succinyl-L-homoserine. Succinyl-CoA + L-Homoserine <=> CoA + O-Succinyl-L-homoserine (R01777, EC 2.3.1.46). Catalysed by homoserine O-succinyltransferase/O-acetyltransferase: EF888_11440.
- L-Rhamnose <=> L-Rhamnulose (R02437, EC 5.3.1.14). Catalysed by L-rhamnose isomerase / sugar isomerase: rhaI (EF888_01785).
- 2-Dehydro-3-deoxy-L-rhamnonate <=> 2,4-Diketo-3-deoxy-L-fuconate. 2-Dehydro-3-deoxy-L-rhamnonate + NAD+ <=> 2,4-Diketo-3-deoxy-L-fuconate + NADH + H+ (R11339, EC 1.1.1.401). Catalysed by 2-dehydro-3-deoxy-L-rhamnonate dehydrogenase (NAD+): EF888_07675.
- 2,4-Diketo-3-deoxy-L-fuconate <=> (S)-Lactate. 2,4-Diketo-3-deoxy-L-fuconate + H2O <=> (S)-Lactate + Pyruvate (R10691, EC 3.7.1.26). Catalysed by 2,4-didehydro-3-deoxy-L-rhamnonate hydrolase: EF888_07750.
- (4R,7R)-4-Isopropenyl-7-methyl-2-oxo-oxepanone <=> (3R)-6-Hydroxy-3-isopropenyl-heptanoate. (4R,7R)-4-Isopropenyl-7-methyl-2-oxo-oxepanone + H2O <=> (3R)-6-Hydroxy-3-isopropenyl-heptanoate (R06390, EC 3.1.1.83). Catalysed by epsilon-lactone hydrolase: EF888_03140.
- epsilon-Caprolactone <=> 6-Hydroxyhexanoic acid. epsilon-Caprolactone + H2O <=> 6-Hydroxyhexanoic acid (R03751, EC 3.1.1.17, 3.1.1.83). Catalysed by gluconolactonase: EF888_16040; epsilon-lactone hydrolase: EF888_03140.
- N-Succinyl-LL-2,6-diaminoheptanedioate <=> LL-2,6-Diaminoheptanedioate. N-Succinyl-LL-2,6-diaminoheptanedioate + H2O <=> Succinate + LL-2,6-Diaminoheptanedioate (R02734, EC 3.5.1.18). Catalysed by succinyl-diaminopimelate desuccinylase: EF888_19280.
- LL-2,6-Diaminoheptanedioate <=> meso-2,6-Diaminoheptanedioate (R02735, EC 5.1.1.7). Catalysed by diaminopimelate epimerase: EF888_05035.
- meso-2,6-Diaminoheptanedioate <=> L-Lysine. meso-2,6-Diaminoheptanedioate <=> L-Lysine + CO2 (R00451, EC 4.1.1.20). Catalysed by diaminopimelate decarboxylase: lysA (EF888_18995).
- Vanillate <=> 3,4-Dihydroxybenzoate. Vanillate + Tetrahydrofolate <=> 3,4-Dihydroxybenzoate + 5-Methyltetrahydrofolate (R10136, EC 2.1.1.341). Catalysed by vanillate/3-O-methylgallate O-demethylase: EF888_01245.
- L-Fuculose 1-phosphate <=> (S)-Lactaldehyde + Glycerone phosphate. L-Fuculose 1-phosphate <=> Glycerone phosphate + (S)-Lactaldehyde (R02262, EC 4.1.2.17). Catalysed by L-fuculose-phosphate aldolase: EF888_01735.
- 2-Carboxy-2,5-dihydro-5-oxofuran-2-acetate <=> 3-Carboxy-cis,cis-muconate (R03307, EC 5.5.1.2). Catalysed by 3-carboxy-cis,cis-muconate cycloisomerase: EF888_17675.
- 2-Carboxy-2,5-dihydro-5-oxofuran-2-acetate <=> 2-Oxo-2,3-dihydrofuran-5-acetate. 2-Carboxy-2,5-dihydro-5-oxofuran-2-acetate <=> 2-Oxo-2,3-dihydrofuran-5-acetate + CO2 (R03470, EC 4.1.1.44). Catalysed by 4-carboxymuconolactone decarboxylase: EF888_13445, EF888_14200, pcaC (EF888_17655).
- D-Allose 6-phosphate <=> D-Allulose 6-phosphate (R09030, EC 5.3.1.6). Catalysed by ribose 5-phosphate isomerase B: rpiB.
- 3-Hydroxy-3-(4-methylpent-3-en-1-yl)glutaryl-CoA <=> 7-Methyl-3-oxo-6-octenoyl-CoA. 3-Hydroxy-3-(4-methylpent-3-en-1-yl)glutaryl-CoA <=> 7-Methyl-3-oxo-6-octenoyl-CoA + Acetate (R08090, EC 4.1.3.4). Catalysed by hydroxymethylglutaryl-CoA lyase: EF888_14760, EF888_15015.
- (2E)-5-Methylhexa-2,4-dienoyl-CoA <=> 3-Hydroxy-5-methylhex-4-enoyl-CoA. (2E)-5-Methylhexa-2,4-dienoyl-CoA + H2O <=> 3-Hydroxy-5-methylhex-4-enoyl-CoA (R08093, EC 4.2.1.17). Catalysed by 3-hydroxyacyl-CoA dehydrogenase / enoyl-CoA hydratase / 3-hydroxybutyryl-CoA epimerase: EF888_20400.
- 3-Hydroxy-5-methylhex-4-enoyl-CoA <=> 5-Methyl-3-oxo-4-hexenoyl-CoA. 3-Hydroxy-5-methylhex-4-enoyl-CoA + NAD+ <=> 5-Methyl-3-oxo-4-hexenoyl-CoA + NADH + H+ (R08094, EC 1.1.1.35). Catalysed by 3-hydroxyacyl-CoA dehydrogenase / enoyl-CoA hydratase / 3-hydroxybutyryl-CoA epimerase: EF888_20400.
- O-Phospho-L-serine <=> 3-Phosphonooxypyruvate. O-Phospho-L-serine + 2-Oxoglutarate <=> 3-Phosphonooxypyruvate + L-Glutamate (R04173, EC 2.6.1.52). Catalysed by phosphoserine aminotransferase: EF888_00735.
- 2,3,4,5-Tetrahydrodipicolinate <=> (2S,4S)-4-Hydroxy-2,3,4,5-tetrahydrodipicolinate. 2,3,4,5-Tetrahydrodipicolinate + NAD+ + H2O <=> (2S,4S)-4-Hydroxy-2,3,4,5-tetrahydrodipicolinate + NADH + H+ (R04198, EC 1.17.1.8). Catalysed by 4-hydroxy-tetrahydrodipicolinate reductase: EF888_01355.
- 2,3,4,5-Tetrahydrodipicolinate <=> (2S,4S)-4-Hydroxy-2,3,4,5-tetrahydrodipicolinate. 2,3,4,5-Tetrahydrodipicolinate + NADP+ + H2O <=> (2S,4S)-4-Hydroxy-2,3,4,5-tetrahydrodipicolinate + NADPH + H+ (R04199, EC 1.17.1.8). Catalysed by 4-hydroxy-tetrahydrodipicolinate reductase: EF888_01355.
- Protoanemonin <=> cis-Acetylacrylate. Protoanemonin + H2O <=> cis-Acetylacrylate (R05510, EC 3.1.1.45). Catalysed by carboxymethylenebutenolidase: EF888_04345.
- 2,3,4,5-Tetrahydrodipicolinate <=> N-Succinyl-2-L-amino-6-oxoheptanedioate. Succinyl-CoA + 2,3,4,5-Tetrahydrodipicolinate + H2O <=> CoA + N-Succinyl-2-L-amino-6-oxoheptanedioate (R04365, EC 2.3.1.117). Catalysed by 2,3,4,5-tetrahydropyridine-2,6-dicarboxylate N-succinyltransferase: dapD (EF888_19520).
- N-Succinyl-LL-2,6-diaminoheptanedioate <=> N-Succinyl-2-L-amino-6-oxoheptanedioate. N-Succinyl-LL-2,6-diaminoheptanedioate + 2-Oxoglutarate <=> N-Succinyl-2-L-amino-6-oxoheptanedioate + L-Glutamate (R04475, EC 2.6.1.17). Catalysed by acetylornithine/N-succinyldiaminopimelate aminotransferase: EF888_16390.
- (1E,3E)-4-Hydroxybuta-1,3-diene-1,2,4-tricarboxylate <=> (1E)-4-Oxobut-1-ene-1,2,4-tricarboxylate. (1E)-4-Oxobut-1-ene-1,2,4-tricarboxylate <=> (1E,3E)-4-Hydroxybuta-1,3-diene-1,2,4-tricarboxylate (R07839, EC 5.3.2.8). Catalysed by 4-oxalomesaconate tautomerase: EF888_06825, EF888_14025.
- cis-4-Carboxymethylenebut-2-en-4-olide <=> 2-Maleylacetate. cis-4-Carboxymethylenebut-2-en-4-olide + H2O <=> 2-Maleylacetate (R03893, EC 3.1.1.45). Catalysed by carboxymethylenebutenolidase: EF888_04345.
- 3-Sulfocatechol <=> 2-Hydroxymuconate. 3-Sulfocatechol + Oxygen + H2O <=> 2-Hydroxymuconate + Sulfite (R07795, EC 1.13.11.2). Catalysed by catechol 2,3-dioxygenase: EF888_16910, EF888_18345.
- Ethanol <=> Acetaldehyde. Ethanol + 2 Ferricytochrome c <=> 2 Ferrocytochrome c + Acetaldehyde + 2 H+ (R05198, EC 1.1.2.8). Catalysed by alcohol dehydrogenase (cytochrome c): EF888_05855.
- 2-Chloroethanol <=> Chloroacetaldehyde. 2-Chloroethanol + 2 Ferricytochrome c <=> Chloroacetaldehyde + 2 Ferrocytochrome c + 2 H+ (R05285, EC 1.1.2.8). Catalysed by alcohol dehydrogenase (cytochrome c): EF888_05855.
- Chloroacetaldehyde <=> Chloroacetic acid. Chloroacetaldehyde + NAD+ + H2O <=> Chloroacetic acid + NADH + H+ (R05286, EC 1.2.1.3). Catalysed by aldehyde dehydrogenase (NAD+): EF888_00075, EF888_13000.
- Chloroacetic acid <=> Glycolate. Chloroacetic acid + H2O <=> Glycolate + Hydrochloric acid (R05287, EC 3.8.1.2, 3.8.1.3). Catalysed by 2-haloacid dehalogenase: EF888_17635; haloacetate dehalogenase: EF888_08350.
- trans-3-Chloro-2-propene-1-ol <=> trans-3-Chloroallyl aldehyde. trans-3-Chloro-2-propene-1-ol + NAD+ <=> trans-3-Chloroallyl aldehyde + NADH + H+ (R05233, EC 1.1.1.1). Catalysed by S-(hydroxymethyl)glutathione dehydrogenase / alcohol dehydrogenase: EF888_17685, EF888_19405; alcohol dehydrogenase, propanol-preferring: EF888_03545.
- trans-3-Chloroallyl aldehyde <=> trans-3-Chloroacrylic acid. trans-3-Chloroallyl aldehyde + H2O <=> trans-3-Chloroacrylic acid + 2 H+ (R05237, EC 1.2.1.3). Catalysed by aldehyde dehydrogenase (NAD+): EF888_00075, EF888_13000.
- cis-3-Chloro-2-propene-1-ol <=> cis-3-Chloroallyl aldehyde. cis-3-Chloro-2-propene-1-ol + NAD+ <=> cis-3-Chloroallyl aldehyde + NADH + H+ (R05234, EC 1.1.1.1). Catalysed by S-(hydroxymethyl)glutathione dehydrogenase / alcohol dehydrogenase: EF888_17685, EF888_19405; alcohol dehydrogenase, propanol-preferring: EF888_03545.
- cis-3-Chloroallyl aldehyde <=> cis-3-Chloroacrylic acid. cis-3-Chloroallyl aldehyde + H2O <=> cis-3-Chloroacrylic acid + 2 H+ (R05238, EC 1.2.1.3). Catalysed by aldehyde dehydrogenase (NAD+): EF888_00075, EF888_13000.
- 3-Vinylcatechol <=> 2-Hydroxy-6-oxoocta-2,4,7-trienoate. 3-Vinylcatechol + Oxygen <=> 2-Hydroxy-6-oxoocta-2,4,7-trienoate (R05404, EC 1.13.11.2). Catalysed by catechol 2,3-dioxygenase: EF888_16910, EF888_18345.
- 3-(3-Hydroxyphenyl)propanoic acid <=> 3-(2,3-Dihydroxyphenyl)propanoate. 3-(3-Hydroxyphenyl)propanoic acid + Oxygen + NADH + H+ <=> 3-(2,3-Dihydroxyphenyl)propanoate + H2O + NAD+ (R06786, EC 1.14.13.127). Catalysed by 3-(3-hydroxy-phenyl)propionate hydroxylase: EF888_00245.
- Phenylpropanoate <=> cis-3-(Carboxy-ethyl)-3,5-cyclo-hexadiene-1,2-diol. Phenylpropanoate + Oxygen + NADH + H+ <=> cis-3-(Carboxy-ethyl)-3,5-cyclo-hexadiene-1,2-diol + NAD+ (R06782, EC 1.14.12.19). Catalysed by 3-phenylpropionate/trans-cinnamate dioxygenase ferredoxin reductase component: EF888_16560; 3-phenylpropionate/trans-cinnamate dioxygenase ferredoxin component: EF888_10325.
- 4-Chlorocatechol <=> 5-Chloro-2-hydroxymuconic semialdehyde. 4-Chlorocatechol + Oxygen <=> 5-Chloro-2-hydroxymuconic semialdehyde (R05406, EC 1.13.11.2). Catalysed by catechol 2,3-dioxygenase: EF888_16910, EF888_18345.
- cis-2-Chloro-4-carboxymethylenebut-2-en-1,4-olide <=> 2-Chloromaleylacetate. cis-2-Chloro-4-carboxymethylenebut-2-en-1,4-olide + H2O <=> 2-Chloromaleylacetate (R05511, EC 3.1.1.45). Catalysed by carboxymethylenebutenolidase: EF888_04345.
- trans-4-Carboxymethylenebut-2-en-4-olide <=> 2-Maleylacetate. trans-4-Carboxymethylenebut-2-en-4-olide + H2O <=> 2-Maleylacetate (R06838, EC 3.1.1.45). Catalysed by carboxymethylenebutenolidase: EF888_04345.
- Urea-1-carboxylate <=> CO2. Urea-1-carboxylate + H2O <=> 2 CO2 + 2 Ammonia (R00005, EC 3.5.1.54). Catalysed by allophanate hydrolase: atzF (EF888_06020).
- Biuret <=> Urea-1-carboxylate. Biuret + H2O <=> Urea-1-carboxylate + Ammonia (R05563, EC 3.5.1.84). Catalysed by biuret amidohydrolase: EF888_06000.
- Ferulate <=> Feruloyl-CoA. Ferulate + CoA + ATP <=> Feruloyl-CoA + Products of ATP breakdown (R05744, EC 6.2.1.34). Catalysed by trans-feruloyl-CoA synthase: EF888_01200.
- N-Cyclohexylformamide <=> Cyclohexyl isocyanide. N-Cyclohexylformamide <=> Cyclohexyl isocyanide + H2O (R05771, EC 4.2.1.103). Catalysed by cyclohexyl-isocyanide hydratase: EF888_11095.
- (4S,7R)-4-Isopropenyl-7-methyl-2-oxo-oxepanone <=> (3S)-6-Hydroxy-3-isopropenyl-heptanoate. (4S,7R)-4-Isopropenyl-7-methyl-2-oxo-oxepanone + H2O <=> (3S)-6-Hydroxy-3-isopropenyl-heptanoate (R06392, EC 3.1.1.83). Catalysed by epsilon-lactone hydrolase: EF888_03140.
- 2,5-Dichloro-carboxymethylenebut-2-en-4-olide <=> 2,5-Dichloro-4-oxohex-2-enedioate. 2,5-Dichloro-carboxymethylenebut-2-en-4-olide + H2O <=> 2,5-Dichloro-4-oxohex-2-enedioate (R06835, EC 3.1.1.45). Catalysed by carboxymethylenebutenolidase: EF888_04345.
- 1-Hydroxymethylnaphthalene <=> 1-Naphthaldehyde. 1-Hydroxymethylnaphthalene + NAD+ <=> 1-Naphthaldehyde + NADH + H+ (R06917, EC 1.1.1.1). Catalysed by S-(hydroxymethyl)glutathione dehydrogenase / alcohol dehydrogenase: EF888_17685, EF888_19405; alcohol dehydrogenase, propanol-preferring: EF888_03545.
- (2-Naphthyl)methanol <=> 2-Naphthaldehyde. (2-Naphthyl)methanol + NAD+ <=> 2-Naphthaldehyde + NADH + H+ (R06927, EC 1.1.1.1). Catalysed by S-(hydroxymethyl)glutathione dehydrogenase / alcohol dehydrogenase: EF888_17685, EF888_19405; alcohol dehydrogenase, propanol-preferring: EF888_03545.
- Phenylacetonitrile <=> 2-Phenylacetamide. Phenylacetonitrile + H2O <=> 2-Phenylacetamide (R07854, EC 4.2.1.84). Catalysed by nitrile hydratase subunit alpha: nthA; nitrile hydratase subunit beta: nthB.
- 2-Phenylacetamide <=> Phenylacetic acid. 2-Phenylacetamide + H2O <=> Phenylacetic acid + Ammonia (R02540, EC 3.5.1.4). Catalysed by amidase: EF888_01705, EF888_01730, EF888_12950.
- Bromoxynil <=> 3,5-Dibromo-4-hydroxybenzamide. Bromoxynil + H2O <=> 3,5-Dibromo-4-hydroxybenzamide (R07780, EC 4.2.1.84). Catalysed by nitrile hydratase subunit alpha: nthA; nitrile hydratase subunit beta: nthB.
- Benzonitrile <=> Benzamide. Benzonitrile + H2O <=> Benzamide (R05596, EC 4.2.1.84). Catalysed by nitrile hydratase subunit alpha: nthA; nitrile hydratase subunit beta: nthB.
- Benzamide <=> Benzoate. Benzamide + H2O <=> Benzoate + Ammonia (R05590, EC 3.5.1.4). Catalysed by amidase: EF888_01705, EF888_01730, EF888_12950.
- 5-Fluoromuconolactone <=> 2-Maleylacetate. 5-Fluoromuconolactone + H2O <=> 2-Maleylacetate + Hydrofluoric acid (R08120, EC 3.1.1.45). Catalysed by carboxymethylenebutenolidase: EF888_04345.
- 4-Fluoromuconolactone <=> 2-Maleylacetate. 4-Fluoromuconolactone + H2O <=> 2-Maleylacetate + Hydrofluoric acid (R08121, EC 3.1.1.45). Catalysed by carboxymethylenebutenolidase: EF888_04345.
- L-Fucose <=> L-Fucono-1,5-lactone. L-Fucose + NAD+ <=> L-Fucono-1,5-lactone + NADH + H+ (R08926, EC 1.1.1.122). Catalysed by D-threo-aldose 1-dehydrogenase: EF888_14425.
- L-Fucono-1,5-lactone <=> L-Fuconate. L-Fucono-1,5-lactone + H2O <=> L-Fuconate (R10689, EC 3.1.1.120). Catalysed by L-fucono-1,5-lactonase: EF888_16070.
- 2-Dehydro-3-deoxy-L-fuconate <=> 2,4-Diketo-3-deoxy-L-fuconate. 2-Dehydro-3-deoxy-L-fuconate + NAD+ <=> 2,4-Diketo-3-deoxy-L-fuconate + NADH + H+ (R10690, EC 1.1.1.434). Catalysed by 2-dehydro-3-deoxy-L-fuconate 4-dehydrogenase: EF888_07745, EF888_10860.
- 2,3,5-Trichlorodienelactone <=> 2,3,5-Trichloromaleylacetate. 2,3,5-Trichlorodienelactone + H2O <=> 2,3,5-Trichloromaleylacetate (R09136, EC 3.1.1.45). Catalysed by carboxymethylenebutenolidase: EF888_04345.
- 3-Chloro-2-methyldienelactone <=> 3-Chloro-2-methylmaleylacetate. 3-Chloro-2-methyldienelactone + H2O <=> 3-Chloro-2-methylmaleylacetate (R09220, EC 3.1.1.45). Catalysed by carboxymethylenebutenolidase: EF888_04345.
- 2-Chloro-5-methyl-cis-dienelactone <=> 2-Chloro-5-methylmaleylacetate. 2-Chloro-5-methyl-cis-dienelactone + H2O <=> 2-Chloro-5-methylmaleylacetate (R09222, EC 3.1.1.45). Catalysed by carboxymethylenebutenolidase: EF888_04345.
- 3-O-Methylgallate <=> Gallate. 3-O-Methylgallate + Tetrahydrofolate <=> Gallate + 5-Methyltetrahydrofolate (R09271, EC 2.1.1.341). Catalysed by vanillate/3-O-methylgallate O-demethylase: EF888_01245.
- 1D-chiro-Inositol <=> 1-Keto-D-chiro-inositol. 1D-chiro-Inositol + NAD+ <=> 1-Keto-D-chiro-inositol + NADH + H+ (R09951, EC 1.1.1.369). Catalysed by myo-inositol 2-dehydrogenase / D-chiro-inositol 1-dehydrogenase: iolG, EF888_13995.
- 1-Keto-D-chiro-inositol <=> 2,4,6/3,5-Pentahydroxycyclohexanone (R09952, EC 5.3.99.11). Catalysed by 2-keto-myo-inositol isomerase: EF888_10330.
- Triuret <=> 1-Carboxybiuret. Triuret + H2O <=> 1-Carboxybiuret + Ammonia (R13636, EC 3.5.2.-). Catalysed by triuret hydrolase: EF888_06010.

Other genes on the map:
- EF888_08795: ribose ABC transporter [K02431; EC 5.1.3.29]
- EF888_03615: 2Fe-2S iron-sulfur cluster binding domain-containing protein [K04755]
- EF888_13070: 3-keto-5-aminohexanoate cleavage protein [K27848; EC 2.3.1.318]

Modules complete in this genome:
- Pentose phosphate pathway, non-oxidative phase, fructose-6P => ribose-5P (M00007)
- Ethylmalonyl pathway (M00373)
- Sulfur oxidation, SOX system, thiosulfate => sulfate (M00595)
- CAM (Crassulacean acid metabolism), dark (M00168)
- CAM (Crassulacean acid metabolism), light (M00169)
